De Novo Triacylglycerol Biosynthesis TG(22:0/24:1(15Z)/20:4(5Z,8Z,11Z,14Z)) (PW155020)

Organism: Bos taurus
Category: Metabolic
Propagated by homology from PW020673

Description:
A triglyceride (TG, triacylglycerol, TAG, or triacylglyceride) is an ester derived from glycerol and three fatty acids. Triglycerides are the main constituents of body fat in humans and other animals, as well as vegetable fat. They are also present in the blood to enable the bidirectional transference of adipose fat and blood glucose from the liver, and are a major component of human skin oils. (Wikipedia) De novo biosynthesis of triglycerides is also known as the phosphatidic acid pathway, and it is mainly associated with the liver and adipose tissue. All membrane-localized enzymes are coloured dark green in the image. First, dihydroxyacetone phosphate (or glycerone phosphate) from glycolysis is used by the cytosolic enzyme glycerol-3-phosphate dehydrogenase [NAD(+)] to synthesize sn-glycerol 3-phosphate. Second, the mitochondrial outer membrane enzyme glycerol-3-phosphate acyltransferase esterifies an acyl-group to the sn-1 position of sn-glycerol 3-phosphate to form 1-acyl-sn-glycerol 3-phosphate (lysophosphatidic acid or LPA). The next three steps are localized to the endoplasmic reticulum membrane. The enzyme 1-acyl-sn-glycerol-3-phosphate acyltransferase converts LPA into phosphatidic acid (1,2-diacyl-sn-glycerol 3-phosphate) by esterifying an acyl-group to the sn-2 position of the glycerol backbone. Next, magnesium-dependent phosphatidate phosphatase catalyzes the conversion of phosphatidic acid into diacylglycerol. Last, the enzyme diacylglycerol O-acyltransferase synthesizes triacylglycerol from diacylglycerol and a fatty acyl-CoA.

Proteins:
Glycerol-3-phosphate dehydrogenase [NAD(+)], cytoplasmic (GPD1, Q5EA88)

Metabolites:
Arachidonyl-CoA; Coenzyme A; DG(22:0/24:1(15Z)/0:0); Dihydroxyacetone phosphate; Docosanoyl-CoA; Glycerol 3-phosphate; Hydrogen Ion; LysoPA(22:0/0:0); NAD; NADH; Nervonoyl-CoA; PA(22:0/24:1(15Z)); Phosphate; TG(22:0/24:1(15Z)/20:4(5Z,8Z,11Z,14Z)); Water

Reactions among these elements:
1. Dihydroxyacetone phosphate + NADH => Glycerol 3-phosphate + NAD; catalyst: Glycerol-3-phosphate dehydrogenase [NAD(+)], cytoplasmic (GPD1)
2. Docosanoyl-CoA + Glycerol 3-phosphate => Coenzyme A + LysoPA(22:0/0:0); catalyst: Glycerol-3-phosphate acyltransferase (GNPAT)
3. LysoPA(22:0/0:0) + Nervonoyl-CoA => Coenzyme A + PA(22:0/24:1(15Z)); catalyst: 1-Acyl-sn-glycerol-3-phosphate acyltransferase (AGPAT1)
4. PA(22:0/24:1(15Z)) + Water => DG(22:0/24:1(15Z)/0:0) + Phosphate; catalyst: Phosphatidate phosphatase
5. DG(22:0/24:1(15Z)/0:0) + Arachidonyl-CoA => TG(22:0/24:1(15Z)/20:4(5Z,8Z,11Z,14Z)) + Coenzyme A; catalyst: Diacylglycerol O-acyltransferase